Biphenyl degradation, biphenyl => 2-oxopent-4-enoate + benzoate in an organism or community that the file does not name
Subsystem of kegg_model (ArnaudBelcour/kegg2bipartitegraph), a genome-scale metabolic model of an organism or community that the file does not name. It holds 10 reactions and 7 genes.

- Biphenyl + Oxygen + NADH + H+ => cis-2,3-Dihydro-2,3-dihydroxybiphenyl + NAD+ in the cytosol. biphenyl,NADH2:oxygen oxidoreductase (2,3-hydroxylating), encoded by K08689 or K15750 or K18087 or K18088.
- cis-2,3-Dihydro-2,3-dihydroxybiphenyl + NAD+ => Biphenyl-2,3-diol + NADH + H+ in the cytosol. cis-3-phenylcyclohexa-3,5-diene-1,2-diol:NAD+ oxidoreductase, encoded by K08690.
- Biphenyl-2,3-diol + Oxygen => 2-Hydroxy-6-oxo-6-phenylhexa-2,4-dienoate in the cytosol. biphenyl-2,3-diol:oxygen 1,2-oxidoreductase (decyclizing), encoded by K00462.
- 2-Hydroxy-6-oxo-6-phenylhexa-2,4-dienoate + H2O => Benzoate + 2-Hydroxy-2,4-pentadienoate in the cytosol. 2,6-dioxo-6-phenylhexa-3-enoate benzoylhydrolase, encoded by K10222.
- 4-Chlorobiphenyl + Oxygen + NADH + H+ => cis-2,3-Dihydro-2,3-dihydroxy-4'-chlorobiphenyl + NAD+ in the cytosol. biphenyl,NADH:oxygen oxidoreductase (2,3-hydroxylating), encoded by K08689 or K15750 or K18087 or K18088.
- cis-2,3-Dihydro-2,3-dihydroxy-4'-chlorobiphenyl + NAD+ => 2,3-Dihydroxy-4'-chlorobiphenyl + NADH + H+ in the cytosol. cis-2,3-dihydro-2,3-dihydroxy-4'-chlorobiphenyl:NAD+ oxidoreductase, encoded by K08690.
- 2,3-Dihydroxy-4'-chlorobiphenyl + Oxygen => 2-Hydroxy-6-oxo-6-(4'-chlorophenyl)-hexa-2,4-dienoate in the cytosol. 2,3-dihydroxy-4'-chlorobiphenyl:oxygen 1,2-oxidoreductase (decyclizing), encoded by K00462.
- 2-Hydroxy-6-oxo-6-(4'-chlorophenyl)-hexa-2,4-dienoate + H2O => 4-Chlorobenzoate + 2-Hydroxy-2,4-pentadienoate in the cytosol. 2-hydroxy-6-oxo-6-(4'-chlorophenyl)-hexa-2,4-dienoate benzoylhydrolase, encoded by K10222.
- Biphenyl + Oxygen + NADPH + H+ => cis-2,3-Dihydro-2,3-dihydroxybiphenyl + NADP+ in the cytosol. biphenyl,NADH:oxygen oxidoreductase (2,3-hydroxylating), encoded by K08689 or K15750 or K18087 or K18088.
- 4-Chlorobiphenyl + Oxygen + NADPH + H+ => cis-2,3-Dihydro-2,3-dihydroxy-4'-chlorobiphenyl + NADP+ in the cytosol. rxn03574, encoded by K08689 or K15750 or K18087 or K18088.

Genes: K10222, K00462, K08690, K08689, K15750, K18087, K18088